EMBL GEMs Peptoniphilus coxii DNF00729: Lipids
Organism: Peptoniphilus coxii DNF00729
5 reactions and 3 genes.
The model file names no subsystems; reactions are grouped by the subsystem or pathway that their identifiers have in BiGG, VMH, KEGG or MetaCyc, so a group may be only a fragment of its pathway.

- Acetyl-CoA + Decanoyl CoA <=> 3-Oxododecanoyl-CoA + Coenzyme A in the cytosol. Acetyl CoA C acyltransferase  decanoyl CoA (EC 2.3.1.16), no gene assigned.
- Acetyl-CoA + Dodecanoyl CoA n C120CoA <=> 3-Oxotetradecanoyl-CoA + Coenzyme A in the cytosol. Acetyl CoA C acyltransferase  dodecanoyl CoA, no gene assigned.
- O2 + 2 2-Methylbutanoyl-CoA => 2 H2O + 2 Trans-2-Methylbut-2-enoyl-CoA in the cytosol. Acyl CoA dehydrogenase  2 methylbutnoyl CoA (EC 1.3.99.2), encoded by WP_068366460.1.
- Nicotinamide adenine dinucleotide + Decanoyl CoA <=> Trans-Dec-2-enoyl-CoA + H+ + Nicotinamide adenine dinucleotide - reduced in the cytosol. Acyl CoA dehydrogenase  decanoyl CoA (EC 1.1.1, 1.3.99.3), encoded by WP_068367100.1 or WP_083508591.1.
- Nicotinamide adenine dinucleotide + Dodecanoyl CoA n C120CoA <=> H+ + Nicotinamide adenine dinucleotide - reduced + Trans Dodec 2 enoyl CoA in the cytosol. Acyl CoA dehydrogenase  dodecanoyl CoA, encoded by WP_068367100.1 or WP_083508591.1.

Genes: WP_068366460.1, WP_068367100.1, WP_083508591.1